Bacterial secretion system - Chlamydia trachomatis A/5291
KEGG pathway ctrx03070
Organism: Chlamydia trachomatis A/5291 (Prokaryotes > Bacteria > Chlamydiota > Chlamydia)
Derived from the reference map by orthology, which does not show that the pathway is active here.
Class: Environmental Information Processing > Membrane transport

Genes:
  A5291_00718: hypothetical protein [K04056]
  A5291_00722: putative outer membrane porin HofQ [K03219]
  A5291_00091: type III secretion system regulator InvE [K04058]
  A5291_00600: flagellar MS-ring protein [K03222]
  A5291_00603: type III secretion system protein [K03226]
  A5291_00604: flagellar biosynthesis protein FliQ [K03227]
  A5291_00605: flagellar biosynthesis protein FliR [K03228]
  A5291_00093: type III secretion system protein [K03229]
  A5291_00092: type III secretion system protein InvA [K03230]
  A5291_00717: type III secretion system ATPase [K03224; EC 7.4.2.8]
  A5291_00602: type III secretion system protein [K03223]
  A5291_00613: putative outer membrane porin HofQ [K02453]
  A5291_00611: type IV pilin biogenesis protein [K02455]
  A5291_00612: hypothetical protein [K02454; EC 7.4.2.8]
  A5291_00481: bifunctional preprotein translocase subunit SecD/SecF [K12257]
  A5291_00337: preprotein translocase subunit SecE [K03073]
  A5291_00374: preprotein translocase subunit SecG [K03075]
  A5291_00550: preprotein translocase subunit SecY [K03076]
  A5291_00798: preprotein translocase subunit YajC [K03210]
  A5291_00267: putative inner membrane protein translocase component YidC [K03217]
  A5291_00753: preprotein translocase subunit SecA [K03070; EC 7.4.2.8]
  A5291_00884: signal recognition particle-docking protein FtsY [K03110]
  A5291_00027: signal recognition particle protein [K03106; EC 3.6.5.4]
